Ribosome - Dehalococcoides mccartyi DCMB5
KEGG pathway dmd03010
Organism: Dehalococcoides mccartyi DCMB5 (Prokaryotes > Bacteria > Chloroflexota > Dehalococcoides)
Genes are placed on KEGG's reference pathway by orthology. The organism may not use every step.
Class: Genetic Information Processing > Translation

## Genes
- dcmb_955: 16S ribosomal RNA [K01977]
- dcmb_53: 23S ribosomal RNA [K01980]
- dcmb_54: 5S ribosomal RNA [K01985]
- rpsB (dcmb_391): 30S ribosomal protein S2 [K02967]
- rpsC (dcmb_490): 30S ribosomal protein S3 [K02982]
- rpsD (dcmb_511): 30S ribosomal protein S4 [K02986]
- rpsE (dcmb_501): 30S ribosomal protein S5 [K02988]
- rpsF (dcmb_983): 30S ribosomal protein S6 [K02990]
- rpsG (dcmb_481): 30S ribosomal protein S7 [K02992]
- rpsH (dcmb_498): 30S ribosomal protein S8 [K02994]
- rpsI (dcmb_516): 30S ribosomal protein S9 [K02996]
- rpsJ (dcmb_483): 30S ribosomal protein S10 [K02946]
- rpsK (dcmb_510): 30S ribosomal protein S11 [K02948]
- rpsL (dcmb_480): 30S ribosomal protein S12 [K02950]
- rpsM (dcmb_509): 30S ribosomal protein S13 [K02952]
- rpsN (dcmb_497): 30S ribosomal protein S14 [K02954]
- rpsO (dcmb_904): 30S ribosomal protein S15 [K02956]
- rpsP (dcmb_575): 30S ribosomal protein S16 [K02959]
- rpsQ (dcmb_493): 30S ribosomal protein S17 [K02961]
- rpsR (dcmb_981): 30S ribosomal protein S18 [K02963]
- rpsS (dcmb_488): 30S ribosomal protein S19 [K02965]
- rpsT (dcmb_1525): 30S ribosomal protein S20 [K02968]
- rpsU (dcmb_362): 30S ribosomal protein S21 [K02970]
- rplA (dcmb_927): 50S ribosomal protein L1 [K02863]
- rplB (dcmb_487): 50S ribosomal protein L2 [K02886]
- rplC (dcmb_484): 50S ribosomal protein L3 [K02906]
- rplD (dcmb_485): 50S ribosomal protein L4 [K02926]
- rplE (dcmb_496): 50S ribosomal protein L5 [K02931]
- rplF (dcmb_499): 50S ribosomal protein L6 [K02933]
- rplI (dcmb_550): 50S ribosomal protein L9 [K02939]
- rplJ (dcmb_926): 50S ribosomal protein L10 [K02864]
- rplK (dcmb_928): 50S ribosomal protein L11 [K02867]
- rplL (dcmb_925): 50S ribosomal protein L7/L12 [K02935]
- rplM (dcmb_515): 50S ribosomal protein L13 [K02871]
- rplN (dcmb_494): 50S ribosomal protein L14 [K02874]
- rplO (dcmb_503): 50S ribosomal protein L15 [K02876]
- rplP (dcmb_491): 50S ribosomal protein L16 [K02878]
- rplQ (dcmb_513): 50S ribosomal protein L17 [K02879]
- rplR (dcmb_500): 50S ribosomal protein L18 [K02881]
- rplS (dcmb_351): 50S ribosomal protein L19 [K02884]
- rplT (dcmb_718): 50S ribosomal protein L20 [K02887]
- rplU (dcmb_1184): 50S ribosomal protein L21 [K02888]
- rplV (dcmb_489): 50S ribosomal protein L22 [K02890]
- rplW (dcmb_486): 50S ribosomal protein L23 [K02892]
- rplX (dcmb_495): 50S ribosomal protein L24 [K02895]
- dcmb_1311: 50S ribosomal protein L25 [K02897]
- rpmA (dcmb_1185): 50S ribosomal protein L27 [K02899]
- rpmB (dcmb_1121): 50S ribosomal protein L28 [K02902]
- rpmC (dcmb_492): 50S ribosomal protein L29 [K02904]
- rpmD (dcmb_502): 50S ribosomal protein L30 [K02907]
- rpmE (dcmb_1186): 50S ribosomal protein L31 [K02909]
- rpmF (dcmb_1134): 50S ribosomal protein L32 [K02911]
- rpmG (dcmb_931): 50S ribosomal protein L33 [K02913]
- rpmH (dcmb_980): 50S ribosomal protein L34 [K02914]
- rpmI (dcmb_719): 50S ribosomal protein L35 [K02916]
- rpmJ (dcmb_508): 50S ribosomal protein L36 [K02919]
